Organism: Rattus norvegicus
Category: Metabolic

## Description
A triglyceride (TG, triacylglycerol, TAG, or triacylglyceride) is an ester derived from glycerol and three fatty acids. Triglycerides are the main constituents of body fat in humans and other animals, as well as vegetable fat. They are also present in the blood to enable the bidirectional transference of adipose fat and blood glucose from the liver, and are a major component of human skin oils (Wikipedia). De novo biosynthesis of triglycerides is also known as the phosphatidic acid pathway, and it is mainly associated with the liver and adipose tissue. All membrane-localized enzymes are coloured dark green in the image. First, dihydroxyacetone phosphate (or glycerone phosphate) from glycolysis is used by the cytosolic enzyme glycerol-3-phosphate dehydrogenase [NAD(+)] to synthesize sn-glycerol 3-phosphate. Second, the mitochondrial outer membrane enzyme glycerol-3-phosphate acyltransferase esterifies an acyl-group to the sn-1 position of sn-glycerol 3-phosphate to form 1-acyl-sn-glycerol 3-phosphate (lysophosphatidic acid or LPA). The next three steps are localized to the endoplasmic reticulum membrane. The enzyme 1-acyl-sn-glycerol-3-phosphate acyltransferase converts LPA into phosphatidic acid (1,2-diacyl-sn-glycerol 3-phosphate) by esterifying an acyl-group to the sn-2 position of the glycerol backbone. Next, magnesium-dependent phosphatidate phosphatase catalyzes the conversion of phosphatidic acid into diacylglycerol. Last, the enzyme diacylglycerol O-acyltransferase synthesizes triacylglycerol from diacylglycerol and a fatty acyl-CoA.

## Proteins
Glycerol-3-phosphate dehydrogenase [NAD(+)] (Gpd1l, D3ZAP9); Glycerol-3-phosphate acyltransferase 2, mitochondrial (Gpat2, D3ZI76); 1-acylglycerol-3-phosphate O-acyltransferase 1; Lipin 2; Diacylglycerol O-acyltransferase 1 (Dgat1, Q9ERM3)

## Metabolites
Coenzyme A; DG(14:1(9Z)/18:3(6Z,9Z,12Z)/0:0); Dihydroxyacetone phosphate; Glycerol 3-phosphate; Hydrogen Ion; LPA(14:1(9Z)/0:0); Myristoleoyl-CoA; NAD; NADH; PA(14:1(9Z)/18:3(6Z,9Z,12Z)); Phosphate; TG(14:1(9Z)/18:3(6Z,9Z,12Z)/18:3(6Z,9Z,12Z)); Water; gamma-Linolenoyl-CoA

## Reactions
1. NADH + Dihydroxyacetone phosphate + Hydrogen Ion => NAD + Glycerol 3-phosphate; catalyst: Glycerol-3-phosphate dehydrogenase [NAD(+)], cytoplasmic (Gpd1l)
2. Myristoleoyl-CoA + Glycerol 3-phosphate => Coenzyme A + LPA(14:1(9Z)/0:0); catalyst: Glycerol-3-phosphate acyltransferase 2, mitochondrial (Gpat2)
3. Transport: LPA(14:1(9Z)/0:0) [Mitochondrial Outer Membrane] => LPA(14:1(9Z)/0:0) [Endoplasmic Reticulum Membrane]
4. gamma-Linolenoyl-CoA + LPA(14:1(9Z)/0:0) => Coenzyme A + PA(14:1(9Z)/18:3(6Z,9Z,12Z)); catalyst: 1-acylglycerol-3-phosphate O-acyltransferase 1
5. Water + PA(14:1(9Z)/18:3(6Z,9Z,12Z)) => DG(14:1(9Z)/18:3(6Z,9Z,12Z)/0:0) + Phosphate; catalyst: Lipin 2
6. DG(14:1(9Z)/18:3(6Z,9Z,12Z)/0:0) + gamma-Linolenoyl-CoA => Coenzyme A + TG(14:1(9Z)/18:3(6Z,9Z,12Z)/18:3(6Z,9Z,12Z)); catalyst: Diacylglycerol O-acyltransferase (Dgat1)

## Linked pathways
Glycolysis via Dihydroxyacetone phosphate

Pathway: De Novo Triacylglycerol Biosynthesis TG(14:1(9Z)/18:3(6Z,9Z,12Z)/18:3(6Z,9Z,12Z)) (SMP0088546, PW089565)